Amino sugar and nucleotide sugar metabolism in Hydrogenobaculum sp. SN
Subsystem of Path2Models BMID000000140431, a genome-scale metabolic model of Hydrogenobaculum sp. SN. It holds 16 reactions and 11 genes.
The model assigns no subsystems; reactions are grouped by the KEGG pathway of their KEGG reaction, so a group may be only a fragment of its pathway. Arrows are two-way because the pipeline did not curate directions.

1. UTP:alpha-D-glucose-1-phosphate uridylyltransferase, EC 2.7.7.9
   H(+) + diphosphate(3-) + UDP-D-glucose(2-) <=> H(+) + UTP (3-) + alpha-D-glucose 1-phosphate(2-)  (intracellular)
   Genes: HydSN_0615
   KEGG R00289

2. UTP:N-acetyl-alpha-D-glucosamine-1-phosphate uridylyltransferase, EC 2.7.7.23
   H(+) + diphosphate(3-) + UDP-N-acetyl-alpha-D-glucosamine(2-) <=> H(+) + UTP (3-) + N-acetyl-alpha-D-glucosamine 1-phosphate(2-)  (intracellular)
   Genes: HydSN_0032
   KEGG R00416

3. Acetyl-CoA:D-glucosamine-1-phosphate N-acetyltransferase, EC 2.3.1.157
   H(+) + CoA + N-acetyl-alpha-D-glucosamine 1-phosphate(2-) <=> acetyl-CoA(4-) + alpha-D-glucosamine 1-phosphate(1-)  (intracellular)
   Genes: HydSN_0032
   KEGG R05332

4. GDP-mannose 4,6-hydro-lyase (GDP-4-dehydro-6-deoxy-D-mannose-forming), EC 4.2.1.47
   H2O + GDP-4-dehydro-6-deoxy-alpha-D-mannose(2-) <=> GDP-alpha-D-mannose  (intracellular)
   Genes: HydSN_1590
   KEGG R00888

5. UDP-glucose 4-epimerase, EC 5.1.3.2
   UDP-D-glucose(2-) <=> UDP-alpha-D-galactose  (intracellular)
   Genes: HydSN_0362
   KEGG R00291

6. Phosphoenolpyruvate:UDP-N-acetyl-D-glucosamine 1-carboxyvinyl-transferase, EC 2.5.1.7
   UDP-N-acetyl-alpha-D-glucosamine(2-) + phosphoenolpyruvate <=> UDP-N-acetyl-3-O-(1-carboxylatovinyl)-alpha-D-glucosamine + phosphate  (intracellular)
   Genes: HydSN_1651
   KEGG R00660

7. UDP-N-acetylmuramate:NADP+ oxidoreductase, EC 1.1.1.158
   H(+) + NADH(2-) + UDP-N-acetyl-3-O-(1-carboxylatovinyl)-alpha-D-glucosamine <=> UDP-N-acetyl-alpha-D-muramate + NAD(+)  (intracellular)
   Genes: HydSN_0149
   KEGG R03191

8. UDP-glucose:NAD+ 6-oxidoreductase, EC 1.1.1.22
   H2O + UDP-D-glucose(2-) + 2 NAD(+) <=> 3 H(+) + 2 NADH(2-) + UDP-alpha-D-glucuronate(3-)  (intracellular)
   Genes: HydSN_0499
   KEGG R00286

9. R06894, EC 1.1.1.-
   H2O + 2 NAD(+) + UDP-N-acetyl-alpha-D-galactosamine <=> 2 H(+) + H(+) + 2 NADH(2-) + UDP-N-2-acetamido-2-deoxy-alpha-D-glucuronate  (intracellular)
   Genes: HydSN_0642
   KEGG R06894

10. UDP-N-acetylmuramate:NADP+ oxidoreductase, EC 1.1.1.158
   H(+) + UDP-N-acetyl-3-O-(1-carboxylatovinyl)-alpha-D-glucosamine + NADPH <=> NADP(+) + UDP-N-acetyl-alpha-D-muramate  (intracellular)
   Genes: HydSN_0149
   KEGG R03192

11. alpha-D-Glucose 6-phosphate ketol-isomerase, EC 5.3.1.9
   beta-D-fructofuranose 6-phosphate(2-) <=> alpha-D-glucose 6-phosphate(2-)  (intracellular)
   Genes: HydSN_0174
   KEGG R02740

12. ATP:alpha-D-glucose 6-phosphotransferase, EC 2.7.1.1, 2.7.1.2
   H(+) + alpha-D-glucose 6-phosphate(2-) + ADP <=> ATP + alpha-D-glucose  (intracellular)
   Genes: HydSN_1439
   KEGG R01786

13. Polyphosphate:D-glucose 6-phosphotransferase, EC 2.7.1.63
   an oligophosphate + alpha-D-glucose <=> an oligophosphate + alpha-D-glucose 6-phosphate(2-)  (intracellular)
   Genes: HydSN_1439
   KEGG R02189

14. D-mannose-6-phosphate aldose-ketose-isomerase, EC 5.3.1.8
   beta-D-fructofuranose 6-phosphate(2-) <=> D-mannopyranose 6-phosphate(2-)  (intracellular)
   Genes: HydSN_0174
   KEGG R00772, R01819

15. L-glutamine:D-fructose-6-phosphate isomerase (deaminating), EC 2.6.1.16
   L-glutamine zwitterion + beta-D-fructofuranose 6-phosphate(2-) <=> 2-ammonio-2-deoxy-D-glucopyranose 6-phosphate(1-) + L-glutamate  (intracellular)
   Genes: HydSN_0821
   KEGG R00768

16. D-glucosamine-6-phosphate aminohydrolase (ketol isomerizing), EC 3.5.99.6
   H2O + 2-ammonio-2-deoxy-D-glucopyranose 6-phosphate(1-) <=> NH4(+) + beta-D-fructofuranose 6-phosphate(2-)  (intracellular)
   Genes: HydSN_0821
   KEGG R00765

Genes: HydSN_0174, HydSN_1439, HydSN_0615, HydSN_0499, HydSN_1590, HydSN_0362, HydSN_0821, HydSN_0032, HydSN_1651, HydSN_0149, HydSN_0642